One subsystem of v4.1.2 (Halion1/dFBA-Y.lipo), a genome-scale metabolic model of Yarrowia lipolytica: 51 reactions and 18 genes.

1. myo-inositol-1-phosphate synthase, EC 5.5.1.4
   D-glucose 6-phosphate => 1D-myo-inositol 1-phosphate  (cytoplasm)
   Genes: YALI0B04312g
   Note: Reaction included due to orthology and bidirectional BLAST with S. cerevisiae gene, added by getModelFromHomology

2. myo-inositol 1-phosphatase, EC 3.1.3.25
   1D-myo-inositol 1-phosphate + H2O => myo-inositol + phosphate  (cytoplasm)
   Genes: YALI0D04378g
   Evidence: PMID 10844654
   Note: Reaction included due to orthology and bidirectional BLAST with S. cerevisiae gene, added by getModelFromHomology

3. phosphatidylinositol 4-kinase, EC 2.7.1.67
   ATP + 1-phosphatidyl-1D-myo-inositol => ADP + H+ + 1-phosphatidyl-1D-myo-inositol 4-phosphate  (nucleus)
   Genes: YALI0B02376g
   Note: Reaction included due to bidirectional BLAST with S. cerevisiae gene, collapsed lipid metabolism

4. phosphatidylinositol-4-phosphate 5-kinase
   ATP + 1-phosphatidyl-1D-myo-inositol 4-phosphate => ADP + H+ + 1-phosphatidyl-1D-myo-inositol 4,5-bisphosphate  (nucleus)
   Genes: YALI0F23573g
   Note: Reaction included due to bidirectional BLAST with S. cerevisiae gene, collapsed lipid metabolism

5. PI 4,5-P2 phospholipase C, EC 3.1.4.11
   H2O + 1-phosphatidyl-1D-myo-inositol 4,5-bisphosphate => 1D-myo-inositol 1,4,5-trisphosphate + H+ + diglyceride  (nucleus)
   Genes: YALI0C04180g
   Evidence: PMID 17382260
   Note: Reaction included due to bidirectional BLAST with S. cerevisiae gene, collapsed lipid metabolism

6. inositol-1,4,5-triphosphate 6-kinase, nucleus, EC 2.7.1.151
   1D-myo-inositol 1,4,5-trisphosphate + ATP + H+ => 1D-myo-inositol 1,4,5,6-tetrakisphosphate + ADP  (nucleus)
   Genes: YALI0B11286g
   Evidence: PMID 11956213
   Note: Reaction included due to orthology with S. cerevisiae gene, added by getModelFromHomology

7. inositol-1,4,5,6- tetrakisphosphate 3-kinase, nucleus, EC 2.7.1.151
   1D-myo-inositol 1,4,5,6-tetrakisphosphate + ATP + H+ => ADP + myo-inositol 1,3,4,5,6-pentakisphosphate  (nucleus)
   Genes: YALI0B11286g
   Evidence: PMID 11956213
   Note: Reaction included due to orthology with S. cerevisiae gene, added by getModelFromHomology

8. inositol-1,3,4,5,6-pentakisphosphate 2-kinase, EC 2.7.1.158
   ATP + H+ + myo-inositol 1,3,4,5,6-pentakisphosphate => ADP + myo-inositol hexakisphosphate  (nucleus)
   Genes: YALI0E07161g
   Evidence: PMID 10960485
   Note: Reaction curated in iYali4.0

9. inositol-1,4,5-trisphosphate 3-kinase, nucleus, EC 2.7.1.151
   1D-myo-inositol 1,4,5-trisphosphate + ATP + H+ => 1D-myo-inositol 1,3,4,5-tetrakisphosphate + ADP  (nucleus)
   Genes: YALI0B11286g
   Evidence: PMID 11956213
   Note: Reaction included due to orthology with S. cerevisiae gene, added by getModelFromHomology

10. inositol-1,3,4,5-triphosphate 6-kinase, nucleus, EC 2.7.1.151
   1D-myo-inositol 1,3,4,5-tetrakisphosphate + ATP + H+ => ADP + myo-inositol 1,3,4,5,6-pentakisphosphate  (nucleus)
   Genes: YALI0B11286g
   Evidence: PMID 11956213
   Note: Reaction included due to orthology with S. cerevisiae gene, added by getModelFromHomology

11. phosphatidylinositol 3-kinase, EC 2.7.1.137
   ATP + 1-phosphatidyl-1D-myo-inositol => H+ + ADP + 1-phosphatidyl-1D-myo-inositol 3-phosphate  (vacuolar membrane)
   Genes: YALI0F09559g or YALI0E33774g
   Note: Reaction included due to bidirectional BLAST with S. cerevisiae gene, collapsed lipid metabolism

12. 1-phosphatidylinositol-3-phosphate 5-kinase, EC 2.7.1.150
   ATP + 1-phosphatidyl-1D-myo-inositol 3-phosphate => H+ + ADP + 1-phosphatidyl-1D-myo-inositol 3,5-bisphosphate  (vacuolar membrane)
   Genes: YALI0E29161g
   Note: Reaction included due to bidirectional BLAST with S. cerevisiae gene, collapsed lipid metabolism

13. triose-phosphate isomerase, EC 5.3.1.1
   dihydroxyacetone phosphate <=> glyceraldehyde 3-phosphate  (cytoplasm)
   Genes: YALI0F05214g
   Evidence: PMID 6759603
   Note: Reaction included due to orthology and bidirectional BLAST with S. cerevisiae gene, added by getModelFromHomology

14. phosphatidylinositol 4-kinase, EC 2.7.1.67
   ATP + 1-phosphatidyl-1D-myo-inositol => H+ + ADP + 1-phosphatidyl-1D-myo-inositol 4-phosphate  (vacuolar membrane)
   Genes: YALI0A02453g
   Note: Reaction included due to bidirectional BLAST with S. cerevisiae gene, collapsed lipid metabolism

15. PI 4,5-P2 phospholipase C, EC 3.1.4.11
   H2O + 1-phosphatidyl-1D-myo-inositol 4,5-bisphosphate => H+ + 1D-myo-inositol 1,4,5-trisphosphate + diglyceride  (cytoplasm)
   Genes: YALI0C04180g
   Evidence: PMID 17382260
   Note: Reaction included due to bidirectional BLAST with S. cerevisiae gene, collapsed lipid metabolism

16. PI 3-P phosphatase, EC 3.1.3.-
   H2O + 1-phosphatidyl-1D-myo-inositol 3-phosphate => phosphate + 1-phosphatidyl-1D-myo-inositol  (endoplasmic reticulum membrane)
   Genes: YALI0D05995g
   Evidence: PMID 22345606
   Note: Reaction included due to bidirectional BLAST with S. cerevisiae gene, collapsed lipid metabolism

17. PI 3-P phosphatase, EC 3.1.3.-
   H2O + 1-phosphatidyl-1D-myo-inositol 3-phosphate => phosphate + 1-phosphatidyl-1D-myo-inositol  (Golgi membrane)
   Genes: YALI0D05995g
   Evidence: PMID 22345606
   Note: Reaction included due to bidirectional BLAST with S. cerevisiae gene, collapsed lipid metabolism

18. inositolphosphotransferase, EC 4.6.1.13
   mannosylinositol phosphorylceramide A (C24) [Golgi] + 1-phosphatidyl-1D-myo-inositol [Golgi membrane] => inositol phosphomannosylinositol phosphoceramide A (C24) [Golgi] + diglyceride [Golgi membrane]
   Genes: YALI0E16434g
   Note: Reaction included due to bidirectional BLAST with S. cerevisiae gene, collapsed lipid metabolism

19. inositolphosphotransferase, EC 4.6.1.13
   mannosylinositol phosphorylceramide A (C26) [Golgi] + 1-phosphatidyl-1D-myo-inositol [Golgi membrane] => inositol phosphomannosylinositol phosphoceramide A (C26) [Golgi] + diglyceride [Golgi membrane]
   Genes: YALI0E16434g
   Note: Reaction included due to bidirectional BLAST with S. cerevisiae gene, collapsed lipid metabolism

20. inositolphosphotransferase, EC 4.6.1.13
   mannosylinositol phosphorylceramide B' (C24) [Golgi] + 1-phosphatidyl-1D-myo-inositol [Golgi membrane] => inositol phosphomannosylinositol phosphoceramide B' (C24) [Golgi] + diglyceride [Golgi membrane]
   Genes: YALI0E16434g
   Note: Reaction included due to bidirectional BLAST with S. cerevisiae gene, collapsed lipid metabolism

21. inositolphosphotransferase, EC 4.6.1.13
   mannosylinositol phosphorylceramide B' (C26) [Golgi] + 1-phosphatidyl-1D-myo-inositol [Golgi membrane] => inositol phosphomannosylinositol phosphoceramide B' (C26) [Golgi] + diglyceride [Golgi membrane]
   Genes: YALI0E16434g
   Note: Reaction included due to bidirectional BLAST with S. cerevisiae gene, collapsed lipid metabolism

22. inositolphosphotransferase, EC 4.6.1.13
   mannosylinositol phosphorylceramide B (C24) [Golgi] + 1-phosphatidyl-1D-myo-inositol [Golgi membrane] => inositol phosphomannosylinositol phosphoceramide B (C24) [Golgi] + diglyceride [Golgi membrane]
   Genes: YALI0E16434g
   Note: Reaction included due to bidirectional BLAST with S. cerevisiae gene, collapsed lipid metabolism

23. inositolphosphotransferase, EC 4.6.1.13
   mannosylinositol phosphorylceramide B (C26) [Golgi] + 1-phosphatidyl-1D-myo-inositol [Golgi membrane] => inositol phosphomannosylinositol phosphoceramide B (C26) [Golgi] + diglyceride [Golgi membrane]
   Genes: YALI0E16434g
   Note: Reaction included due to bidirectional BLAST with S. cerevisiae gene, collapsed lipid metabolism

24. inositolphosphotransferase, EC 4.6.1.13
   mannosylinositol phosphorylceramide C (C24) [Golgi] + 1-phosphatidyl-1D-myo-inositol [Golgi membrane] => inositol phosphomannosylinositol phosphoceramide C (C24) [Golgi] + diglyceride [Golgi membrane]
   Genes: YALI0E16434g
   Note: Reaction included due to bidirectional BLAST with S. cerevisiae gene, collapsed lipid metabolism

25. inositolphosphotransferase, EC 4.6.1.13
   mannosylinositol phosphorylceramide C (C26) [Golgi] + 1-phosphatidyl-1D-myo-inositol [Golgi membrane] => inositol phosphomannosylinositol phosphoceramide C (C26) [Golgi] + diglyceride [Golgi membrane]
   Genes: YALI0E16434g
   Note: Reaction included due to bidirectional BLAST with S. cerevisiae gene, collapsed lipid metabolism

26. inositolphosphotransferase, EC 4.6.1.13
   mannosylinositol phosphorylceramide D (C24) [Golgi] + 1-phosphatidyl-1D-myo-inositol [Golgi membrane] => inositol phosphomannosylinositol phosphoceramide D (C24) [Golgi] + diglyceride [Golgi membrane]
   Genes: YALI0E16434g
   Note: Reaction included due to bidirectional BLAST with S. cerevisiae gene, collapsed lipid metabolism

27. inositolphosphotransferase, EC 4.6.1.13
   mannosylinositol phosphorylceramide D (C26) [Golgi] + 1-phosphatidyl-1D-myo-inositol [Golgi membrane] => inositol phosphomannosylinositol phosphoceramide D (C26) [Golgi] + diglyceride [Golgi membrane]
   Genes: YALI0E16434g
   Note: Reaction included due to bidirectional BLAST with S. cerevisiae gene, collapsed lipid metabolism

28. IPC synthase, EC 4.6.1.13
   ceramide-2'-(C24) [Golgi] + 1-phosphatidyl-1D-myo-inositol [Golgi membrane] => diglyceride [Golgi membrane] + inositol-P-ceramide B'-(C24) [Golgi]
   Genes: YALI0E16434g
   Note: Reaction included due to bidirectional BLAST with S. cerevisiae gene, collapsed lipid metabolism

29. IPC synthase, EC 4.6.1.13
   ceramide-2'-(C26) [Golgi] + 1-phosphatidyl-1D-myo-inositol [Golgi membrane] => diglyceride [Golgi membrane] + inositol-P-ceramide B'-(C26) [Golgi]
   Genes: YALI0E16434g
   Note: Reaction included due to bidirectional BLAST with S. cerevisiae gene, collapsed lipid metabolism

30. IPC synthase, EC 4.6.1.13
   ceramide-3-(C24) [Golgi] + 1-phosphatidyl-1D-myo-inositol [Golgi membrane] => diglyceride [Golgi membrane] + inositol-P-ceramide C-(C24) [Golgi]
   Genes: YALI0E16434g
   Note: Reaction included due to bidirectional BLAST with S. cerevisiae gene, collapsed lipid metabolism

31. IPC synthase, EC 4.6.1.13
   ceramide-3-(C26) [Golgi] + 1-phosphatidyl-1D-myo-inositol [Golgi membrane] => diglyceride [Golgi membrane] + inositol-P-ceramide C-(C26) [Golgi]
   Genes: YALI0E16434g
   Note: Reaction included due to bidirectional BLAST with S. cerevisiae gene, collapsed lipid metabolism

32. IPC synthase, EC 4.6.1.13
   ceramide-1-(C24) [Golgi] + 1-phosphatidyl-1D-myo-inositol [Golgi membrane] => diglyceride [Golgi membrane] + inositol-P-ceramide A-(C24) [Golgi]
   Genes: YALI0E16434g
   Note: Reaction included due to bidirectional BLAST with S. cerevisiae gene, collapsed lipid metabolism

33. IPC synthase, EC 4.6.1.13
   ceramide-1-(C26) [Golgi] + 1-phosphatidyl-1D-myo-inositol [Golgi membrane] => diglyceride [Golgi membrane] + inositol-P-ceramide A-(C26) [Golgi]
   Genes: YALI0E16434g
   Note: Reaction included due to bidirectional BLAST with S. cerevisiae gene, collapsed lipid metabolism

34. IPC synthase, EC 4.6.1.13
   ceramide-2-(C24) [Golgi] + 1-phosphatidyl-1D-myo-inositol [Golgi membrane] => diglyceride [Golgi membrane] + inositol-P-ceramide B-(C24) [Golgi]
   Genes: YALI0E16434g
   Note: Reaction included due to bidirectional BLAST with S. cerevisiae gene, collapsed lipid metabolism

35. IPC synthase, EC 4.6.1.13
   ceramide-2-(C26) [Golgi] + 1-phosphatidyl-1D-myo-inositol [Golgi membrane] => diglyceride [Golgi membrane] + inositol-P-ceramide B-(C26) [Golgi]
   Genes: YALI0E16434g
   Note: Reaction included due to bidirectional BLAST with S. cerevisiae gene, collapsed lipid metabolism

36. IPC synthase, EC 4.6.1.13
   ceramide-4-(C24) [Golgi] + 1-phosphatidyl-1D-myo-inositol [Golgi membrane] => diglyceride [Golgi membrane] + inositol-P-ceramide D-(C24) [Golgi]
   Genes: YALI0E16434g
   Note: Reaction included due to bidirectional BLAST with S. cerevisiae gene, collapsed lipid metabolism

37. IPC synthase, EC 4.6.1.13
   ceramide-4-(C26) [Golgi] + 1-phosphatidyl-1D-myo-inositol [Golgi membrane] => diglyceride [Golgi membrane] + inositol-P-ceramide D-(C26) [Golgi]
   Genes: YALI0E16434g
   Note: Reaction included due to bidirectional BLAST with S. cerevisiae gene, collapsed lipid metabolism

38. phosphatidylinositol 4-kinase, EC 2.7.1.67
   ATP + 1-phosphatidyl-1D-myo-inositol => H+ + ADP + 1-phosphatidyl-1D-myo-inositol 4-phosphate  (Golgi membrane)
   Genes: YALI0E15180g and YALI0B02376g
   Note: Reaction included due to bidirectional BLAST with S. cerevisiae gene, collapsed lipid metabolism

39. PI 4-P phosphatase, EC 3.1.3.-
   H2O + 1-phosphatidyl-1D-myo-inositol 4-phosphate => phosphate + 1-phosphatidyl-1D-myo-inositol  (Golgi membrane)
   Genes: YALI0D05995g
   Evidence: PMID 22345606
   Note: Reaction included due to bidirectional BLAST with S. cerevisiae gene, collapsed lipid metabolism

40. PI 3,5-P2 phosphatase, EC 3.1.3.-, 3.1.3.36
   H2O + 1-phosphatidyl-1D-myo-inositol 3,5-bisphosphate => phosphate + 1-phosphatidyl-1D-myo-inositol 3-phosphate  (cell envelope)
   Genes: YALI0D06413g
   Evidence: PMID 22345606
   Note: Reaction included due to bidirectional BLAST with S. cerevisiae gene, collapsed lipid metabolism

41. PI 3-P phosphatase, EC 3.1.3.-, 3.1.3.36
   H2O + 1-phosphatidyl-1D-myo-inositol 3-phosphate => phosphate + 1-phosphatidyl-1D-myo-inositol  (cell envelope)
   Genes: YALI0D06413g
   Evidence: PMID 22345606
   Note: Reaction included due to bidirectional BLAST with S. cerevisiae gene, collapsed lipid metabolism

42. phosphatidylinositol 4-kinase, EC 2.7.1.67
   ATP + 1-phosphatidyl-1D-myo-inositol => H+ + ADP + 1-phosphatidyl-1D-myo-inositol 4-phosphate  (cell envelope)
   Genes: YALI0E28153g or YALI0A02453g
   Note: Reaction included due to bidirectional BLAST with S. cerevisiae gene, collapsed lipid metabolism

43. phosphatidylinositol-4-phosphate 5-kinase
   ATP + 1-phosphatidyl-1D-myo-inositol 4-phosphate => H+ + ADP + 1-phosphatidyl-1D-myo-inositol 4,5-bisphosphate  (cell envelope)
   Genes: YALI0F23573g
   Note: Reaction included due to bidirectional BLAST with S. cerevisiae gene, collapsed lipid metabolism

44. PI 4,5-P2 phosphatase, EC 3.1.3.-, 3.1.3.36
   H2O + 1-phosphatidyl-1D-myo-inositol 4,5-bisphosphate => phosphate + 1-phosphatidyl-1D-myo-inositol 4-phosphate  (cell envelope)
   Genes: YALI0D06413g
   Evidence: PMID 22345606
   Note: Reaction included due to bidirectional BLAST with S. cerevisiae gene, collapsed lipid metabolism

45. PI 4-P phosphatase, EC 3.1.3.-, 3.1.3.36
   H2O + 1-phosphatidyl-1D-myo-inositol 4-phosphate => phosphate + 1-phosphatidyl-1D-myo-inositol  (cell envelope)
   Genes: YALI0D06413g
   Evidence: PMID 22345606
   Note: Reaction included due to bidirectional BLAST with S. cerevisiae gene, collapsed lipid metabolism

46. PI 3,5-P2 phosphatase, EC 3.1.3.-, 3.1.3.36
   H2O + 1-phosphatidyl-1D-myo-inositol 3,5-bisphosphate => phosphate + 1-phosphatidyl-1D-myo-inositol 3-phosphate  (cytoplasm)
   Genes: YALI0D06413g
   Evidence: PMID 22345606
   Note: Reaction included due to bidirectional BLAST with S. cerevisiae gene, collapsed lipid metabolism

47. PI 3-P phosphatase, EC 3.1.3.-, 3.1.3.36, 3.1.3.64
   H2O + 1-phosphatidyl-1D-myo-inositol 3-phosphate => phosphate + 1-phosphatidyl-1D-myo-inositol  (cytoplasm)
   Genes: YALI0D06413g
   Evidence: PMID 22345606
   Note: Reaction included due to bidirectional BLAST with S. cerevisiae gene, collapsed lipid metabolism

48. PI 4,5-P2 phosphatase, EC 3.1.3.-, 3.1.3.36
   H2O + 1-phosphatidyl-1D-myo-inositol 4,5-bisphosphate => phosphate + 1-phosphatidyl-1D-myo-inositol 4-phosphate  (cytoplasm)
   Genes: YALI0D06413g
   Evidence: PMID 22345606
   Note: Reaction included due to bidirectional BLAST with S. cerevisiae gene, collapsed lipid metabolism

49. PI 4-P phosphatase, EC 3.1.3.-, 3.1.3.36
   H2O + 1-phosphatidyl-1D-myo-inositol 4-phosphate => phosphate + 1-phosphatidyl-1D-myo-inositol  (cytoplasm)
   Genes: YALI0D06413g
   Evidence: PMID 22345606
   Note: Reaction included due to bidirectional BLAST with S. cerevisiae gene, collapsed lipid metabolism

50. PI 4,5-P2 phosphatase, EC 3.1.3.36
   H2O + 1-phosphatidyl-1D-myo-inositol 4,5-bisphosphate => phosphate + 1-phosphatidyl-1D-myo-inositol 4-phosphate  (endoplasmic reticulum membrane)
   Genes: YALI0F12177g
   Evidence: PMID 22345606
   Note: Reaction included due to bidirectional BLAST with S. cerevisiae gene, collapsed lipid metabolism

51. PI 4-P phosphatase, EC 3.1.3.-
   H2O + 1-phosphatidyl-1D-myo-inositol 4-phosphate => phosphate + 1-phosphatidyl-1D-myo-inositol  (endoplasmic reticulum membrane)
   Genes: YALI0D05995g
   Evidence: PMID 22345606
   Note: Reaction included due to bidirectional BLAST with S. cerevisiae gene, collapsed lipid metabolism

Subsystem: Inositol phosphate metabolism